1950381.0 (lanl/friendlyNets): Reactions with no subsystem (part 2 of 2)
Organism: Bacteroidales bacterium UBA1180
210 reactions and 147 genes.

101. lactate oxidation (rxn08792_c0), EC 1.1.2.3
   L-Lactate + Ubiquinone-8 -> Pyruvate + Ubiquinol-8  (cytosol)
   Genes: MDA3822719.1

102. UTP:pyruvate 2-O-phosphotransferase (rxn00460_c0), EC 2.7.1.40
   UTP + Pyruvate -> UDP + Phosphoenolpyruvate + H+  (cytosol)
   Genes: MDA3821695.1

103. pyruvate ferredoxin oxidoreductase (rxn05938_c0), EC 1.2.7.1
   Reducedferredoxin + CO2 + Acetyl-CoA + H+ <-> Oxidizedferredoxin + CoA + Pyruvate  (cytosol)
   Genes: MDA3822325.1 or MDA3823069.1 or MDA3823257.1 or MDA3822326.1 or MDA3822328.1

104. CTP:pyruvate 2-O-phosphotransferase (rxn00411_c0), EC 2.7.1.40
   CTP + Pyruvate -> Phosphoenolpyruvate + H+ + CDP  (cytosol)
   Genes: MDA3821695.1

105. pyruvate carboxylase (rxn11274_c0)
   H2O + ATP + CO2 + Pyruvate -> ADP + Phosphate + Oxaloacetate + 2 H+  (cytosol)

106. 3-(indol-3-yl)pyruvate:ferredoxin oxidoreductase (decarboxylating,CoA-indole-acetylating) (rxn07193_c0), EC 1.2.7.8
   Indolepyruvate + CoA + Oxidizedferredoxin <-> S-2-(Indol-3-yl)acetyl-CoA + CO2 + Reducedferredoxin  (cytosol)
   Genes: MDA3822420.1

107. isopentadecanoyl-Diacylglycerol kinase (rxn10256_c0), EC 2.7.1.107
   1,2-Diisopentadecanoyl-sn-glycerol + ATP <-> 1,2-diisopentadecanoyl-sn-glycerol 3-phosphate + ADP  (cytosol)
   Genes: MDA3823043.1

108. stearoyl-1-acylglycerol-3-phosphate O-acyltransferase (rxn10213_c0), EC 2.3.1.51
   strcoa + 1-octadecanoyl-sn-glycerol 3-phosphate + H+ -> 1,2-dioctadecanoyl-sn-glycerol 3-phosphate + CoA  (cytosol)
   Genes: MDA3823387.1

109. CDP-diacylglycerol synthetase (n-C18:0) (rxn08311_c0), EC 2.7.7.41
   CTP + 1,2-dioctadecanoyl-sn-glycerol 3-phosphate -> PPi + H+ + CDP-1,2-dioctadecanoylglycerol  (cytosol)

110. Phosphatidylserine syntase (n-C18:0) (rxn09210_c0), EC 2.7.8.8
   CDP-1,2-dioctadecanoylglycerol + L-Serine -> phosphatidylserine dioctadecanoyl + CMP + 2 H+  (cytosol)
   Genes: MDA3822928.1

111. Phosphatidylserine decarboxylase (n-C18:0) (rxn09202_c0), EC 4.1.1.65
   2 H+ + phosphatidylserine dioctadecanoyl -> CO2 + phosphatidylethanolamine dioctadecanoyl  (cytosol)

112. cardiolipin hydrolase (periplasm, n-C18:0) (rxn08224_c0)
   1,2-dioctadecanoyl-sn-glycerol 3-phosphate + Phosphatidylglycerol dioctadecanoyl -> cardiolipin tetraoctadecanoyl + H2O  (cytosol)

113. cardiolipin synthase (periplasmic, n-C18:0) (rxn08231_c0)
   Glycerol + cardiolipin tetraoctadecanoyl -> 2 Phosphatidylglycerol dioctadecanoyl  (cytosol)

114. stearoyl-cardiolipin synthase (rxn10336_c0)
   2 Phosphatidylglycerol dioctadecanoyl -> Glycerol + Stearoylcardiolipin (B. subtilis)  (cytosol)

115. diacylglycerol kinase (n-C18:1) (rxn08300_c0), EC 2.7.1.107
   1,2-Diacyl-sn-glycerol dioctadec-11-enoyl + ATP <-> 1,2-dioctadec-11-enoyl-sn-glycerol 3-phosphate + ADP  (cytosol)
   Genes: MDA3823043.1

116. diacylglycerol kinase (n-C16:0) (rxn08297_c0), EC 2.7.1.107
   1,2-Diacyl-sn-glycerol dihexadecanoyl + ATP -> 1,2-dihexadecanoyl-sn-glycerol 3-phosphate + ADP  (cytosol)
   Genes: MDA3823043.1

117. Undecaprenyl-diphospho-N-acetylmuramoyl-(N-acetylglucosamine)- (rxn03406_c0), EC 6.3.1.2
   Undecaprenyl-diphospho-N-acetylmuramoyl-(N-acetylglucosamine)-L-alanyl-D-glutamyl-L-lysyl-D-alanyl-D-alanine + ATP + NH3 -> Undecaprenyl-diphospho-N-acetylmuramoyl-(N-acetylglucosamine)-L-alanyl-D-glutaminyl-L-lysyl-D-alanyl-D-alanine + ADP + Phosphate + H+  (cytosol)
   Genes: MDA3823740.1

118. 11-methyl-3-hydroxy-dodecanoyl-ACP hydro-lyase (rxn05398_c0), EC 4.2.1.0
   11-methyl-3-hydroxy-dodecanoyl-ACP <-> 11-methyl-trans-dodec-2-enoyl-ACP + H2O  (cytosol)
   Genes: MDA3822730.1 or MDA3821339.1

119. RNA transcription (rxn13784_c0)
   -> RNA transcription  (cytosol)
   Genes: (MDA3822930.1 or MDA3821078.1 or MDA3823695.1) and (MDA3823067.1 or MDA3822393.1 or MDA3822385.1) and MDA3821172.1 and (MDA3822930.1 or MDA3821078.1 or MDA3823695.1) and MDA3823317.1 and MDA3822912.1

120. 3-hydroxyacyl-[acyl-carrier-protein] dehydratase (n-C12:1) (rxn07976_c0), EC 4.2.1.61
   (R)-3-hydroxy-cis-dodec-5-enoyl-[acyl-carrier protein] <-> trans-3-cis-5-dodecenoyl-[acyl-carrier protein] + H2O  (cytosol)
   Genes: MDA3822730.1 or MDA3821339.1

121. 1-hexadecanoyl-sn-glycerol 3-phosphate O-acyltransferase (n-C16:0) (rxn08086_c0), EC 2.3.1.51
   Palmitoyl-ACP + H+ + 1-hexadecanoyl-sn-glycerol 3-phosphate -> ACP + 1,2-dihexadecanoyl-sn-glycerol 3-phosphate  (cytosol)
   Genes: MDA3823387.1

122. anteisoheptadecanoyl-CDPdiacylglycerol-serine O-phosphatidyltransferase (rxn10227_c0), EC 2.7.8.8
   CDP-1,2-dianteisoheptadecanoylglycerol + L-Serine -> Dianteisoheptadecanoylphosphatidylserine + CMP + 2 H+  (cytosol)
   Genes: MDA3822928.1

123. alpha-N-arabinofuranosidase (rxn09988_c0), EC 3.2.1.55
   Arabinan + 2 H2O -> 3 L-Arabinose  (cytosol)
   Genes: MDA3821611.1

124. Lysophospholipase L1 (2-acylglycerophosphotidate, n-C14:1) (periplasm) (rxn08798_c0), EC 3.1.1.5
   1-tetradec-7-enoyl-sn-glycerol 3-phosphate + H2O -> tetradecenoate + 2 H+ + Glycerol-3-phosphate  (cytosol)
   Genes: MDA3822438.1 or MDA3824025.1

125. 14-methyl-3-hydroxy-hexa-decanoyl-ACP hydro-lyase (rxn05381_c0), EC 4.2.1.0
   14-methyl-3-hydroxy-hexa-decanoyl-ACP <-> 14-methyl-trans-hexa-dec-2-enoyl-ACP + H2O  (cytosol)
   Genes: MDA3822730.1 or MDA3821339.1

126. aldehyde dehydrogenase (aminoacetaldehyde, NAD) (rxn05735_c0)
   Aminoacetaldehyde + H2O + NAD -> NADH + Glycine + 2 H+  (cytosol)
   Genes: MDA3824290.1

127. aminopeptidase (rxn12643_c0), EC 3.4.13.18
   Ala-Leu + H2O -> L-Alanine + L-Leucine  (cytosol)
   Genes: MDA3822746.1 or MDA3822632.1 or MDA3822198.1 or MDA3822198.1

128. 15-methyl-3-hydroxy-hexa-decanoyl-ACP hydro-lyase (rxn05406_c0), EC 4.2.1.0
   15-methyl-3-hydroxy-hexa-decanoyl-ACP <-> 15-methyl-trans-hexa-dec-2-enoyl-ACP + H2O  (cytosol)
   Genes: MDA3822730.1 or MDA3821339.1

129. FACOAL170(anteiso) (rxn05251_c0), EC 6.2.1.3
   fa12 + ATP + CoA -> fa12coa + PPi + AMP  (cytosol)
   Genes: MDA3822228.1 or MDA3822925.1 or MDA3821412.1

130. anteisoheptadecanoyl-1-acylglycerol-3-phosphate O-acyltransferase (rxn10215_c0), EC 2.3.1.51
   1-anteisoheptadecanoyl-sn-glycerol 3-phosphate + fa12coa -> CoA + H+ + 1,2-dianteisoheptadecanoyl-sn-glycerol 3-phosphate  (cytosol)
   Genes: MDA3823387.1

131. Protein biosynthesis (rxn13782_c0)
   -> Protein biosynthesis  (cytosol)
   Genes: ((MDA3822519.1 or MDA3821758.1) and MDA3822894.1 and MDA3824032.1 and MDA3822237.1 and MDA3822743.1 and (MDA3821514.1 or MDA3823958.1) and MDA3822700.1 and MDA3824031.1 and (MDA3821861.1 or MDA3822462.1) and MDA3823306.1 and MDA3823906.1 and MDA3824033.1 and (MDA3821676.1 or MDA3824283.1) and MDA3821008.1 and MDA3824034.1 and (MDA3823301.1 or MDA3823300.1) and (MDA3822437.1 or MDA3821149.1) and MDA3824029.1 and MDA3822821.1 and MDA3822631.1 and MDA3822468.1 and MDA3822744.1 and (MDA3823969.1 or MDA3821538.1 or MDA3824187.1) and MDA3824128.1 and MDA3822077.1 and MDA3824186.1 and MDA3824030.1 and MDA3822238.1) or MDA3824008.1 or MDA3822630.1

132. polyphosphate kinase (rxn09176_c0), EC 2.7.4.1
   ATP + Phosphate <-> ADP + PPi  (cytosol)
   Genes: MDA3822864.1

133. Phosphatidylserine syntase (n-C12:0) (rxn09205_c0), EC 2.7.8.8
   CDP-1,2-didodecanoylglycerol + L-Serine -> phosphatidylserine didodecanoyl + CMP + 2 H+  (cytosol)
   Genes: MDA3822928.1

134. aldehyde dehydrogenase (glyoxylate, NAD) (rxn05734_c0)
   Glyoxalate + H2O + NAD <-> Oxalate + NADH + 2 H+  (cytosol)
   Genes: MDA3824290.1

135. 1-tetradec-7-enoyl-sn-glycerol 3-phosphate O-acyltransferase (n-C14:1) (rxn08085_c0), EC 2.3.1.51
   Tetradecenoyl-ACP + H+ + 1-tetradec-7-enoyl-sn-glycerol 3-phosphate -> ACP + 1,2-ditetradec-7-enoyl-sn-glycerol 3-phosphate  (cytosol)
   Genes: MDA3823387.1

136. N-Acetyl-D-glucosamine(anhydrous)N-Acetylmuramyl-tripeptide amidase (rxn08073_c0)
   N-Acetyl-D-glucosamine(anhydrous)N-Acetylmuramyl-tripeptide + H2O <-> L-alanine-D-glutamate-meso-2,6-diaminoheptanedioate + N-Acetyl-D-glucosamine(anhydrous)N-Acetylmuramic acid  (cytosol)
   Genes: MDA3821584.1

137. anhydrous-N-Acetylmuramyl-tripeptide amidase (rxn08123_c0)
   1,6-anhydrous-N-Acetylmuramyl-tripeptide + H2O <-> L-alanine-D-glutamate-meso-2,6-diaminoheptanedioate + 1,6-anhydrous-N-Acetylmuramate  (cytosol)
   Genes: MDA3821584.1

138. 1,6-anhydrous-N-Acetylmuramate kinase (rxn08136_c0)
   1,6-anhydrous-N-Acetylmuramate + H2O + ATP -> MurNAc 6-phosphate + ADP  (cytosol)
   Genes: MDA3823008.1

139. anhydrous-N-Acetylmuramyl-tetrapeptide amidase (rxn08124_c0)
   1,6-anhydrous-N-Acetylmuramyl-tetrapeptide + H2O <-> L-alanine-D-glutamate-meso-2,6-diaminoheptanedioate-D-alanine + 1,6-anhydrous-N-Acetylmuramate  (cytosol)
   Genes: MDA3821584.1

140. N-Acetyl-D-glucosamine(anhydrous)N-Acetylmuramyl-tetrapeptide amidase (rxn08076_c0)
   N-Acetyl-D-glucosamine(anhydrous)N-Acetylmuramyl-tetrapeptide + H2O <-> L-alanine-D-glutamate-meso-2,6-diaminoheptanedioate-D-alanine + N-Acetyl-D-glucosamine(anhydrous)N-Acetylmuramic acid  (cytosol)
   Genes: MDA3821584.1

141. isohexadecanoyl-Diacylglycerol kinase (rxn10258_c0), EC 2.7.1.107
   1,2-Diisohexadecanoyl-sn-glycerol + ATP -> 1,2-diisohexadecanoyl-sn-glycerol 3-phosphate + ADP  (cytosol)
   Genes: MDA3823043.1

142. Lysophospholipase L2 (2-acylglycerophosphoglycerol, n-C14:1) (rxn08847_c0), EC 3.1.1.5
   2-Acyl-sn-glycero-3-phosphoglycerol tetradec-7-enoyl + H2O -> H+ + Glycerophosphoglycerol + tetradecenoate  (cytosol)
   Genes: MDA3822438.1 or MDA3824025.1

143. diacylglycerol kinase (n-C18:0) (rxn08299_c0), EC 2.7.1.107
   1,2-Diacyl-sn-glycerol dioctadecanoyl + ATP -> ADP + 1,2-dioctadecanoyl-sn-glycerol 3-phosphate  (cytosol)
   Genes: MDA3823043.1

144. ATP:D-fructose 6-phosphotransferase (rxn00547_c0), EC 2.7.1.1, 2.7.1.4
   D-Fructose + ATP -> ADP + H+ + D-fructose-6-phosphate  (cytosol)
   Genes: MDA3822540.1

145. D-mannose-6-phosphate aldose-ketose-isomerase (rxn00559_c0), EC 5.3.1.8
   D-mannose-6-phosphate <-> D-fructose-6-phosphate  (cytosol)
   Genes: MDA3824005.1

146. 1-octadec-7-enoyl-sn-glycerol 3-phosphate O-acyltransferase (n-C18:1) (rxn08089_c0), EC 2.3.1.51
   Octadecenoyl-ACP + H+ + 1-octadec-11-enoyl-sn-glycerol 3-phosphate -> ACP + 1,2-dioctadec-11-enoyl-sn-glycerol 3-phosphate  (cytosol)
   Genes: MDA3823387.1

147. isoheptadecanoyl-Diacylglycerol kinase (rxn10253_c0), EC 2.7.1.107
   1,2-Diisoheptadecanoyl-sn-glycerol + ATP <-> ADP + 1,2-diisoheptadecanoyl-sn-glycerol 3-phosphate  (cytosol)
   Genes: MDA3823043.1

148. 3-hydroxyacyl-[acyl-carrier-protein] dehydratase (n-C18:0) (rxn07979_c0), EC 4.2.1.61
   R-3-Hydroxyoctadecanoyl-acyl-carrierprotein- <-> trans-octadec-2-enoyl-[acyl-carrier protein] + H2O  (cytosol)
   Genes: MDA3822730.1 or MDA3821339.1

149. 10-methyl-3-hydroxy-dodecanoyl-ACP hydro-lyase (rxn05373_c0), EC 4.2.1.0
   10-methyl-3-hydroxy-dodecanoyl-ACP <-> 10-methyl-trans-dodec-2-enoyl-ACP + H2O  (cytosol)
   Genes: MDA3822730.1 or MDA3821339.1

150. 3-Oxooctodecanoyl-ACP:malonyl-[acyl-carrier-protein] C-acyltransferase (decarboxylating) (rxn05460_c0), EC 2.3.1.0
   hexadecanoyl-acp + Malonyl-acyl-carrierprotein- -> 3-Oxooctodecanoyl-ACP + CO2 + ACP  (cytosol)
   Genes: MDA3823424.1

151. L-Lactate dehydrogenase (menaquinone) (rxn08793_c0), EC 1.1.2.3
   L-Lactate + Menaquinone 8 -> Pyruvate + Menaquinol 8  (cytosol)
   Genes: MDA3822719.1

152. trehalose 6-phosphate:phosphate b-D-glucosyltransferase (rxn04020_c0), EC 2.4.1.216
   Phosphate + Trehalose 6-phosphate <-> D-glucose-6-phosphate + beta-D-Glucose 1-phosphate  (cytosol)
   Genes: MDA3821785.1

153. Lysophospholipase L2 (2-acylglycerophosphoethanolamine, n-C14:1) (rxn08840_c0), EC 3.1.1.5
   2-Acyl-sn-glycero-3-phosphoethanolamine tetradec-7-enoyl + H2O -> H+ + Glycerophosphoethanolamine + tetradecenoate  (cytosol)
   Genes: MDA3822438.1 or MDA3824025.1

154. FACOAL140(ISO) (rxn05247_c0), EC 6.2.1.3
   fa1 + ATP + CoA -> PPi + AMP + fa1coa  (cytosol)
   Genes: MDA3822228.1 or MDA3822925.1 or MDA3821412.1

155. isotetradecanoyl-1-acylglycerol-3-phosphate O-acyltransferase (rxn10216_c0), EC 2.3.1.51
   fa1coa + 1-isotetradecanoyl-sn-glycerol 3-phosphate -> 1,2-diisotetradecanoyl-sn-glycerol 3-phosphate + CoA + H+  (cytosol)
   Genes: MDA3823387.1

156. isotetradecanoyl-Diacylglycerol kinase (rxn10255_c0), EC 2.7.1.107
   1,2-Diisotetradecanoyl-sn-glycerol + ATP <-> ADP + 1,2-diisotetradecanoyl-sn-glycerol 3-phosphate  (cytosol)
   Genes: MDA3823043.1

157. isopentadecanoyl-CDPdiacylglycerol-serine O-phosphatidyltransferase (rxn10229_c0), EC 2.7.8.8
   CDP-1,2-diisopentadecanoylglycerol + L-Serine -> Diisopentadecanoylphosphatidylserine + CMP + 2 H+  (cytosol)
   Genes: MDA3822928.1

158. 1-octadecanoyl-sn-glycerol 3-phosphate O-acyltransferase (n-C18:0) (rxn08088_c0), EC 2.3.1.51
   Octadecanoyl-ACP + 2 H+ + 1-octadecanoyl-sn-glycerol 3-phosphate -> ACP + 1,2-dioctadecanoyl-sn-glycerol 3-phosphate  (cytosol)
   Genes: MDA3823387.1

159. 1-hexadec-7-enoyl-sn-glycerol 3-phosphate O-acyltransferase (n-C16:1) (rxn08087_c0), EC 2.3.1.51
   Hexadecenoyl-ACP + 1-hexadec-9-enoyl-sn-glycerol 3-phosphate + H+ -> 1,2-dihexadec-9-enoyl-sn-glycerol 3-phosphate + ACP  (cytosol)
   Genes: MDA3823387.1

160. trans-Octodec-2-enoyl-ACP hydro-lyase (rxn05462_c0), EC 4.2.1.0
   3-Hydroxyoctodecanoyl-ACP <-> trans-Octodec-2-enoyl-ACP + H2O  (cytosol)
   Genes: MDA3822730.1 or MDA3821339.1

161. isoheptadecanoyl-CDPdiacylglycerol-serine O-phosphatidyltransferase (rxn10226_c0), EC 2.7.8.8
   CDP-1,2-diisoheptadecanoylglycerol + L-Serine -> Diisoheptadecanoylphosphatidylserine + CMP + 2 H+  (cytosol)
   Genes: MDA3822928.1

162. Phosphatidylserine syntase (n-C18:1) (rxn09211_c0), EC 2.7.8.8
   CDP-1,2-dioctadec-11-enoylglycerol + L-Serine -> phosphatidylserine dioctadec-11-enoyl + CMP + 2 H+  (cytosol)
   Genes: MDA3822928.1

163. 4a-hydroxytetrahydrobiopterin hydro-lyase (rxn03236_c0), EC 4.2.1.96
   4a-Hydroxytetrahydrobiopterin <-> H2O + Dihydrobiopterin  (cytosol)
   Genes: MDA3821755.1

164. FACOAL170(ISO) (rxn05252_c0), EC 6.2.1.3
   fa11 + ATP + CoA -> PPi + AMP + fa11coa  (cytosol)
   Genes: MDA3822228.1 or MDA3822925.1 or MDA3821412.1

165. isoheptadecanoyl-1-acylglycerol-3-phosphate O-acyltransferase (rxn10214_c0), EC 2.3.1.51
   fa11coa + 1-isoheptadecanoyl-sn-glycerol 3-phosphate -> 1,2-diisoheptadecanoyl-sn-glycerol 3-phosphate + CoA + H+  (cytosol)
   Genes: MDA3823387.1

166. Lysophospholipase L1 (2-acylglycerophosphoethanolamine, n-C18:0) (periplasm) (rxn08808_c0), EC 3.1.1.5
   H2O + H+ + L-2-Lysophosphatidylethanolamine -> Glycerophosphoethanolamine + ocdca  (cytosol)
   Genes: MDA3822438.1 or MDA3824025.1

167. 4-methyl-3-hydroxy-hexanoyl-ACP hydro-lyase (rxn05361_c0), EC 4.2.1.0
   4-methyl-3-hydroxy-hexanoyl-ACP <-> 4-methyl-trans-hex-2-enoyl-ACP + H2O  (cytosol)
   Genes: MDA3822730.1 or MDA3821339.1

168. FACOAL150(ISO) (rxn05249_c0), EC 6.2.1.3
   fa3 + ATP + CoA -> PPi + AMP + fa3coa  (cytosol)
   Genes: MDA3822228.1 or MDA3822925.1 or MDA3821412.1

169. isopentadecanoyl-1-acylglycerol-3-phosphate O-acyltransferase (rxn10217_c0), EC 2.3.1.51
   fa3coa + 1-isopentadecanoyl-sn-glycerol 3-phosphate -> CoA + H+ + 1,2-diisopentadecanoyl-sn-glycerol 3-phosphate  (cytosol)
   Genes: MDA3823387.1

170. Dihydrolipoamide:NAD+ oxidoreductase (rxn01241_c0), EC 1.8.1.4
   NAD + Dihydrolipoamide <-> NADH + H+ + Lipoamide  (cytosol)
   Genes: MDA3822126.1

171. Lysophospholipase L2 (2-acylglycerophosphotidate, n-C14:1) (rxn08819_c0), EC 3.1.1.5
   2-tetradec-7-enoyl-sn-glycerol 3-phosphate + H2O -> 2 H+ + Glycerol-3-phosphate + tetradecenoate  (cytosol)
   Genes: MDA3822438.1 or MDA3824025.1

172. myristoyl-1-acylglycerol-3-phosphate O-acyltransferase (rxn10212_c0), EC 2.3.1.51
   H+ + Myristoyl-CoA + 1-tetradecanoyl-sn-glycerol 3-phosphate -> CoA + 1,2-ditetradecanoyl-sn-glycerol 3-phosphate  (cytosol)
   Genes: MDA3823387.1

173. diacylglycerol kinase (n-C12:0) (rxn08294_c0), EC 2.7.1.107
   1,2-Diacyl-sn-glycerol didodecanoyl + ATP -> ADP + 1,2-didodecanoyl-sn-glycerol 3-phosphate  (cytosol)
   Genes: MDA3823043.1

174. Undecaprenyl-diphospho-N-acetylmuramoyl-(N-acetylglucosamine)- (rxn03409_c0), EC 6.3.1.2
   Undecaprenyl-diphospho-N-acetylmuramoyl--N-acetylglucosamine-L-ala-D-glu-meso-2-6-diaminopimeloyl-D-ala-D-ala + ATP + NH3 -> Undecaprenyl-diphospho-N-acetylmuramoyl-(N-acetylglucosamine)-L-alanyl-D-glutaminyl-meso-2,6-diaminopimeloyl-D-alanyl-D-alanine + ADP + Phosphate + H+  (cytosol)
   Genes: MDA3823740.1

175. 3-hydroxyacyl-[acyl-carrier-protein] dehydratase (n-C14:1) (rxn07977_c0), EC 4.2.1.61
   (R)-3-hydroxy-cis-myristol-7-eoyl-[acyl-carrier protein] <-> trans-3-cis-7-myristoleoyl-[acyl-carrier protein] + H2O  (cytosol)
   Genes: MDA3822730.1 or MDA3821339.1

176. Phosphatidylserine syntase (n-C14:1) (rxn09207_c0), EC 2.7.8.8
   CDP-1,2-ditetradec-7-enoylglycerol + L-Serine -> phosphatidylserine ditetradec-7-enoyl + CMP + 2 H+  (cytosol)
   Genes: MDA3822928.1

177. protein-dithiol:NADP+ oxidoreductase (rxn06526_c0), EC 1.8.1.8
   Protein dithiol + NADP <-> Protein disulfide + NADPH + H+  (cytosol)
   Genes: MDA3821646.1

178. 4-amino-2-methyl-5-phosphomethylpyrimidine synthetase (rxn08131_c0)
   H2O + NAD + AIR <-> 4-Amino-5-phosphomethyl-2-methylpyrimidine + NADH + 2 Formate + 4 H+  (cytosol)
   Genes: MDA3823992.1

179. polyphosphate kinase (rxn00104_c0), EC 2.7.4.1
   ATP + PPi + H+ <-> ADP + Triphosphate  (cytosol)
   Genes: MDA3822864.1

180. adenylate kinase (Inorganic triphosphate) (rxn10052_c0)
   AMP + Triphosphate <-> ADP + PPi  (cytosol)
   Genes: MDA3822785.1

181. rxn42230_c0, EC 2.5.1.17
   Reduced-Flavoproteins + 2 Cbi(II) + 2 ATP <-> Oxidized-Flavoproteins + 3 H+ + 2 Triphosphate + 2 Adenosyl cobinamide  (cytosol)
   Genes: MDA3821715.1

182. Phosphatidylserine syntase (n-C16:0) (rxn09208_c0), EC 2.7.8.8
   CDP-1,2-dihexadecanoylglycerol + L-Serine -> phosphatidylserine dihexadecanoyl + CMP + 2 H+  (cytosol)
   Genes: MDA3822928.1

183. palmitoyl-1-acylglycerol-3-phosphate O-acyltransferase (rxn10211_c0), EC 2.3.1.51
   Palmitoyl-CoA + 1-hexadecanoyl-sn-glycerol 3-phosphate -> CoA + 1,2-dihexadecanoyl-sn-glycerol 3-phosphate  (cytosol)
   Genes: MDA3823387.1

184. Nucleoside triphosphate pyrophosphorylase (dttp) (rxn09014_c0), EC 3.6.1.-
   H2O + TTP -> PPi + 2 H+ + dTMP  (cytosol)
   Genes: MDA3821588.1

185. diacylglycerol kinase (n-C14:0) (rxn08295_c0), EC 2.7.1.107
   1,2-Diacyl-sn-glycerol ditetradecanoyl + ATP -> ADP + 1,2-ditetradecanoyl-sn-glycerol 3-phosphate  (cytosol)
   Genes: MDA3823043.1

186. (S)-2-Aceto-2-hydroxybutanoate pyruvate-lyase (carboxylating) (rxn03194_c0), EC 2.2.1.6
   2-Oxobutyrate + 2-Hydroxyethyl-ThPP <-> TPP + 2-Aceto-2-hydroxybutanoate  (cytosol)
   Genes: MDA3824012.1 and (MDA3821356.1 or MDA3821849.1 or MDA3824011.1)

187. 4-(phosphonooxy)threonine:NAD oxidoreductase (rxn11663_c0), EC 1.1.1.262
   NAD + 4-(Phosphonooxy)-threonine -> 3-Amino-2-oxopropyl phosphate + NADH + CO2  (cytosol)
   Genes: MDA3822424.1

188. diacylglycerol kinase (n-C16:1) (rxn08298_c0), EC 2.7.1.107
   1,2-Diacyl-sn-glycerol dihexadec-9-enoyl + ATP -> ADP + 1,2-dihexadec-9-enoyl-sn-glycerol 3-phosphate  (cytosol)
   Genes: MDA3823043.1

189. rxn04132 (rxn04132_c0)
   5-Hydroxyisourate + H2O -> CO2 + H+ + (R)-Allantoin  (cytosol)

190. rxn04133 (rxn04133_c0)
   H2O + 5-Hydroxyisourate -> Allantoin + CO2 + H+  (cytosol)

191. RXN-13329 (rxn23589_c0)
   NH3 + Glyoxalate -> H2O + Iminoglycine  (cytosol)

192. rxn12008 (rxn12008_c0), EC 2.5.1.-
   all-trans-Heptaprenyl diphosphate + Isopentenyldiphosphate -> PPi + H+ + Farnesylfarnesylgeraniol  (cytosol)

193. biotin synthase (rxn00796_c0)
   2 S + Dethiobiotin -> H+ + BIOT + H2S  (cytosol)

194. LPS heptose kinase I (LPS core synthesis) (rxn08708_c0)
   ATP + heptosyl-heptosyl-kdo2-lipidA -> phospho-heptosyl-heptosyl-kdo2-lipidA + ADP + 4 H+  (cytosol)

195. heptosyltransferase III (LPS core synthesis) (rxn08712_c0)
   ADP-L-glycero-D-manno-heptose + phospho-heptosyl-heptosyl-kdo2-lipidA -> ADP + heptosyl-phospho-heptosyl-heptosyl-kdo2-lipidA  (cytosol)

196. LPS heptose kinase II (LPS core synthesis) (rxn08709_c0)
   heptosyl-phospho-heptosyl-heptosyl-kdo2-lipidA + ATP -> phospho-heptosyl-phospho-heptosyl-heptosyl-kdo2-lipidA + ADP + H+  (cytosol)

197. 3-deoxy-D-manno-octulosonic acid transferase III (LPS core biosynthesis) (rxn08954_c0)
   CMP-KDO + phospho-heptosyl-phospho-heptosyl-heptosyl-kdo2-lipidA -> CMP + H+ + kdo-phospho-heptosyl-phospho-heptosyl-heptosyl-kdo2-lipidA  (cytosol)

198. rhamnosyltransferase I (LPS core biosynthesis) (rxn09225_c0)
   dTDP-rhamnose + kdo-phospho-heptosyl-phospho-heptosyl-heptosyl-kdo2-lipidA + 4 H+ -> inner core oligosaccharide lipid A + dTDP  (cytosol)

199. glucosyltransferase I (LPS core synthesis) (rxn08618_c0)
   UDP-glucose + inner core oligosaccharide lipid A -> UDP + 4 H+ + glucosyl-inner core oligosaccharide lipid A  (cytosol)

200. galactosyltransferase I (LPS core synthesis) (rxn08583_c0)
   glucosyl-inner core oligosaccharide lipid A + UDP-glucose -> galactosyl-glucosyl-inner core oligosaccharide lipid A + UDP  (cytosol)

201. glucosyltransferase II (LPS core synthesis) (rxn08619_c0)
   UDP-glucose + galactosyl-glucosyl-inner core oligosaccharide lipid A -> UDP + glucosyl-galactosyl-glucosyl-inner core oligosaccharide lipid A  (cytosol)

202. glucosyltransferase III (LPS core synthesis) (rxn08620_c0)
   glucosyl-galactosyl-glucosyl-inner core oligosaccharide lipid A + UDP-glucose -> UDP + glucosyl-glucosyl-galactosyl-glucosyl-inner core oligosaccharide lipid A  (cytosol)

203. heptosyltransferase IV (LPS core synthesis) (rxn08713_c0)
   glucosyl-glucosyl-galactosyl-glucosyl-inner core oligosaccharide lipid A + ADP-L-glycero-D-manno-heptose -> ADP + core oligosaccharide lipid A  (cytosol)

204. Adenosine 3',5'-bisphosphate 3'-phosphohydrolase (rxn00137_c0), EC 3.1.3.7
   H2O + Adenosine 3-5-bisphosphate -> Phosphate + AMP  (cytosol)

205. riboflavin synthase alpha chain (rxn11279_c0)
   5-Amino-6--5-phosphoribitylaminouracil + 4--1-D-Ribitylamino-5-aminouracil -> Phosphate + 2 6-7-Dimethyl-8--1-D-ribityllumazine  (cytosol)

206. 4-amino-2-methyl-5-phosphomethylpyrimidine synthetase (rxn10095_c0)
   H2O + AIR -> 2 Formate + 4 H+ + 4-Amino-5-phosphomethyl-2-methylpyrimidine  (cytosol)

207. biotin-carboxyl-carrier-protein:carbon-dioxide ligase (ADP-forming) (rxn06672_c0), EC 6.3.4.14
   H2CO3 + Holo-[carboxylase] + ATP -> Carboxybiotin-carboxyl-carrier protein + ADP + Phosphate + H+  (cytosol)
   Genes: MDA3823439.1

208. Acetyl-CoA:carbon-dioxide ligase (ADP-forming) (rxn06673_c0), EC 6.4.1.2
   Acetyl-CoA + Carboxybiotin-carboxyl-carrier protein -> Malonyl-CoA + Holo-[carboxylase]  (cytosol)
   Genes: (MDA3823438.1 or MDA3823136.1) and (MDA3823438.1 or MDA3823136.1)

209. quinone reductase (rxn08976_c0), EC 1.6.5.2, 1.6.5.3
   2-Demethylmenaquinone 8 + NADH + H+ -> NAD + 2-Demethylmenaquinol 8  (cytosol)
   Genes: MDA3823234.1

210. fumarate reductase (rxn08528_c0), EC 1.3.99.1
   Fumarate + 2-Demethylmenaquinol 8 -> Succinate + 2-Demethylmenaquinone 8  (cytosol)